One subsystem of Path2Models BMID000000142035, a genome-scale metabolic model of Cellulosilyticum lentocellum (strain ATCC 49066 / DSM 5427 / NCIMB 11756 / RHM5): 5 reactions and 8 genes.
The model assigns no subsystems; reactions are grouped by the KEGG pathway of their KEGG reaction, so a group may be only a fragment of its pathway. Arrows are two-way because the pipeline did not curate directions.

- H(+) + trans-glutaconyl-CoA <-> CO(2) + crotonoyl-CoA(4-) in the intracellular. Glutaconyl-1-CoA carboxy-lyase (EC 1.3.8.6, 4.1.1.70), encoded by MetaCyc_GIWK_2374_MONOMER.
- H(+) + (3E)-2-oxohex-3-enedioate <-> CO(2) + 2-Hydroxy-2,4-pentadienoate in the intracellular. 4-Oxalocrotonate carboxy-lyase (EC 4.1.1.77), no gene assigned.
- pyruvate + acetaldehyde <-> 4-hydroxy-2-oxopentanoate in the intracellular. 4-hydroxy-2-oxopentanoate pyruvate-lyase (acetaldehyde-forming) (EC 4.1.3.39), encoded by Clole_1714.
- H(+) + NADH(2-) + acetyl-CoA(4-) <-> CoA + acetaldehyde + NAD(+) in the intracellular. acetaldehyde:NAD+ oxidoreductase (CoA-acetylating) (EC 1.2.1.10), encoded by Clole_0779 or MetaCyc_GIWK_2281_MONOMER or MetaCyc_GIWK_849_MONOMER or MetaCyc_GIWK_4011_MONOMER or MetaCyc_GIWK_4232_MONOMER.
- 2-Hydroxymuconate semialdehyde + H2O + NAD(+) <-> H(+) + NADH(2-) + (3E)-2-oxohex-3-enedioate in the intracellular. 2-Hydroxymuconate semialdehyde:NAD+ 6-oxidoreductase (EC 1.2.1.-, 1.2.1.32, 1.2.1.85), encoded by MetaCyc_GIWK_2103_MONOMER.

Subsystem: Benzoate degradation